Glycine, serine, alanine, and threonine metabolism in Helicobacter pylori Hp A 14
Subsystem of AGORA2 Helicobacter pylori Hp A 14, a genome-scale metabolic model of Helicobacter pylori Hp A 14, version 2.01. It holds 15 reactions and 16 genes.
Reactions are grouped by the subsystem they have in other AGORA2 strains.

- O-Acetyl-L-serine + Pyrazole <=> Acetate + beta-Pyrazol-1-ylalanine + H+ in the cytoplasm. O3-acetyl-L-serine:pyrazole 1-(2-amino-2-carboxyethyl)transferase, encoded by WP_000858358.1.
- L-2-amino-3-oxobutanoic acid + H+ => ammonioacetone + CO2 in the cytoplasm. L-2-amino-3-oxobutanoate decarboxylation (spontaneous) (EC 1.1.1.381), encoded by AYS46_RS04180 or WP_000690580.1. MetaNetX MNXR68366.
- L-aspartate + ATP => 4-Phospho-L-aspartate + ADP in the cytoplasm. aspartate kinase, irreversible, encoded by 992054.3.1193.peg.
- L-Aspartate 4-semialdehyde + NADP+ + phosphate <=> 4-Phospho-L-aspartate + H+ + NADPH in the cytoplasm. aspartate-semialdehyde dehydrogenase (EC 1.2.1.11), encoded by 992054.3.1151_2.peg. MetaNetX MNXR832.
- Choline + NAD+ => betaine aldehyde + H+ + NADH in the cytoplasm. choline dehydrogenase (EC 1.1.1.-, 1.1.1.1), encoded by AYS46_RS05010. Rhea 33054; KEGG R08557; MetaNetX MNXR96697.
- L-homoserine + NAD+ <=> L-Aspartate 4-semialdehyde + H+ + NADH in the cytoplasm. homoserine dehydrogenase (NADH) (EC 1.1.1.3), encoded by 992054.3.506.peg. MetaNetX MNXR3044.
- L-homoserine + NADP+ <=> L-Aspartate 4-semialdehyde + H+ + NADPH in the cytoplasm. homoserine dehydrogenase (NADPH) (EC 1.1.1.3), encoded by 992054.3.506.peg. MetaNetX MNXR3045.
- ATP + L-homoserine => ADP + H+ + O-phosphonato-L-homoserine(2-) in the cytoplasm. homoserine kinase (EC 2.7.1.39), encoded by 992054.3.376_6.peg. Rhea 13988; KEGG R01771; MetaNetX MNXR100737.
- H2O + O-phosphonato-L-homoserine(2-) => phosphate + L-threonine in the cytoplasm. Threonine Synthase (EC 4.2.3.1), encoded by 992054.3.72.peg. KEGG R01466; MetaNetX MNXR104846.
- H2O + H+ + O-Carbamoyl-L-serine <=> CO2 + 2 Ammonium + Pyruvate in the cytoplasm. O-carbamoyl-L-serine ammonia-lyase (decarboxylating; pyruvate-forming), encoded by WP_000135969.1.
- 3-Phospho-D-glycerate + NAD+ <=> 3-phosphonatooxypyruvate(3-) + H+ + NADH in the cytoplasm. 3-Phospho-D-glycerateNAD+ 2-oxidoreductase (EC 1.1.1.95), encoded by 992054.3.699.peg or 992054.3.70.peg. MetaNetX MNXR4184.
- 3-phosphonatooxypyruvate(3-) + L-glutamate => 2-Oxoglutarate + O-Phospho-L-serine in the cytoplasm. Phosphoserine Transaminase (EC 2.6.1.52), encoded by 992054.3.597_2.peg. Rhea 14332; KEGG R04173; MetaNetX MNXR103225.
- H2O + O-Phospho-L-serine => phosphate + L-serine in the cytoplasm. Phosphoserine Phosphatase (L-Serine) (EC 3.1.3.3), encoded by 992054.3.679_4.peg. Rhea 21211; KEGG R00582; MetaNetX MNXR103260.
- Hydrogen sulfide + L-serine => L-cysteine + H2O in the cytoplasm. L-Serine hydro-lyase (adding homocysteine), encoded by AYS46_RS00375. MetaNetX MNXR35532.
- L-serine + 5,6,7,8-Tetrahydrofolate <=> Glycine + H2O + 5,10-Methylenetetrahydrofolate in the cytoplasm. Glycine Hydroxymethyltransferase, Reversible (EC 2.1.2.1), encoded by 992054.3.162.peg. Rhea 15484; KEGG R00945; MetaNetX MNXR100142.